EMBL GEMs Odoribacter laneus YIT 12061: Central Metabolism
Organism: Odoribacter laneus YIT 12061
5 reactions and 6 genes.
The model file names no subsystems; reactions are grouped by the subsystem or pathway that their identifiers have in BiGG, VMH, KEGG or MetaCyc, so a group may be only a fragment of its pathway.

1. Fumarate reductase / succinate dehydrogenase (irreversible) (periplasmic, membrane potential dissipating) (FRD2rpp)
   Menaquinone 8 [cytosol] + Succinate [cytosol] + 2 H+ [periplasm] -> Fumarate [cytosol] + 2 H+ [cytosol] + Menaquinol 8 [cytosol]
   Genes: HMPREF9449_RS12525 [WP_009137631_1] and HMPREF9449_RS12530 [WP_009137632_1] and HMPREF9449_RS12535 [WP_009137633_1]

2. Glycerol-3-phosphate dehydrogenase (FAD) (G3PD), EC 1.1.99.5
   FAD + Glycerol 3-phosphate -> Dihydroxyacetone phosphate + FADH2  (cytosol)
   Genes: HMPREF9449_RS14340 [WP_009137990_1]

3. Isobutyryl-CoA mutase (IBTMr), EC 5.4.99.13
   Butanoyl-CoA <-> Isobutyryl-CoA  (cytosol)

4. Inositol 2-dehydrogenase (INS2D), EC 1.1.1.18
   Myo-Inositol + NAD+ -> H+ + NADH + 2-Inosose  (cytosol)
   Genes: HMPREF9449_RS12425 [WP_009137613_1]

5. Pyruvate,phosphate dikinase. (PPDK), EC 2.7.9.1
   ATP + Phosphate + Pyruvate -> AMP + H+ + Phosphoenolpyruvate + Diphosphate  (cytosol)
   Genes: ppdK [WP_009135366_1]

Genes: HMPREF9449_RS12525, HMPREF9449_RS12530, HMPREF9449_RS12535, HMPREF9449_RS14340, HMPREF9449_RS12425, ppdK